GCA_002959915.1 (dienerlab/2026_strain_course): anteiso-branched-chain fatty acid biosynthesis
Organism: an organism or community that the file does not name
82 reactions and 8 genes.

- 2-Oxoglutarate + L-Leucine <=> L-Glutamate + 4MOP in the cytosol. L-Leucine:2-oxoglutarate aminotransferase (EC 2.6.1.42), encoded by PPDE01000008_1_135.
- 2-Oxoglutarate + L-Valine <=> L-Glutamate + 3-Methyl-2-oxobutanoate in the cytosol. L-Valine:2-oxoglutarate aminotransferase (EC 2.6.1.42), encoded by PPDE01000008_1_135.
- 2-Oxoglutarate + L-Isoleucine <=> L-Glutamate + 3MOP in the cytosol. L-Isoleucine:2-oxoglutarate aminotransferase (EC 2.6.1.42), encoded by PPDE01000008_1_135.
- H+ + NADH + (2E)-Dodecenoyl-[acp] => NAD + Dodecanoyl-ACP in the cytosol. Dodecanoyl-[acyl-carrier protein]:malonyl-CoA C-acyltransferase(decarboxylating, oxoacyl- and enoyl-reducing) (EC 1.3.1.9), encoded by PPDE01000008_1_87 or PPDE01000008_1_94.
- H+ + Dodecanoyl-ACP + Malonyl-acyl-carrierprotein- => CO2 + 3-oxotetradecanoyl-acp + ACP in the cytosol. dodecanoyl-[acyl-carrier-protein]:malonyl-[acyl-carrier-protein] C-acyltransferase (decarboxylating) (EC 2.3.1.179, 2.3.1.41), encoded by PPDE01000008_1_93 or PPDE01000008_1_99.
- NADP + HMA <=> H+ + NADPH + 3-oxotetradecanoyl-acp in the cytosol. (3R)-3-Hydroxytetradecanoyl-[acyl-carrier-protein]:NADP+ oxidoreductase (EC 1.1.1.100), encoded by PPDE01000008_1_96.
- H2O + Dodecanoyl-ACP => H+ + ACP + ddca in the cytosol. Dodecanoyl-[acyl-carrier-protein] hydrolase (EC 3.1.2.21), encoded by PPDE01000009_1_26 or PPDE01000011_1_29.
- (R)-3-Hydroxybutanoyl-[acyl-carrier protein] => H2O + But-2-enoyl-[acyl-carrier protein] in the cytosol. (3R)-3-Hydroxybutanoyl-[acyl-carrier-protein] hydro-lyase (EC 4.2.1.59), no gene assigned.
- H+ + NADH + But-2-enoyl-[acyl-carrier protein] => NAD + Butyryl-ACP in the cytosol. Butyryl-[acyl-carrier protein]:malonyl-CoA C-acyltransferase(decarboxylating, oxoacyl- and enoyl-reducing) (EC 1.3.1.9), encoded by PPDE01000008_1_87 or PPDE01000008_1_94.
- H+ + Butyryl-ACP + Malonyl-acyl-carrierprotein- => CO2 + 3-Oxohexanoyl-[acp] + ACP in the cytosol. butyryl-[acyl-carrier protein]:malonyl-[acyl-carrier-protein] C-acyltransferase (decarboxylating) (EC 2.3.1.179, 2.3.1.41), encoded by PPDE01000008_1_93 or PPDE01000008_1_99.
- NADP + D-3-Hydroxyhexanoyl-[acp] <=> H+ + NADPH + 3-Oxohexanoyl-[acp] in the cytosol. (3R)-3-Hydroxyhexanoyl-[acyl-carrier-protein]:NADP+ oxidoreductase (EC 1.1.1.100), encoded by PPDE01000008_1_96.
- H+ + NADPH + But-2-enoyl-[acyl-carrier protein] => NADP + Butyryl-ACP in the cytosol. Butyryl-[acyl-carrier protein]:malonyl-CoA C-acyltransferase(decarboxylating, oxoacyl- and enoyl-reducing and thioester-hydrolysing) (EC 1.3.1.10, 1.3.1.104, 1.3.1.39), encoded by PPDE01000008_1_87 or PPDE01000008_1_94.
- (R)-3-Hydroxyacyl-[acyl-carrier protein] <=> H2O + But-2-enoyl-[acyl-carrier protein] in the cytosol. 3-hydroxyacyl-[acyl-carrier-protein] dehydratase (n-C4:0) (EC 4.2.1.59), no gene assigned.
- D-3-Hydroxyhexanoyl-[acp] <=> H2O + (2E)-Hexenoyl-[acp] in the cytosol. (3R)-3-Hydroxybutanoyl-[acyl-carrier-protein] hydro-lyase (EC 4.2.1.59), no gene assigned.
- H+ + NADH + (2E)-Hexenoyl-[acp] => NAD + Hexanoyl-ACP in the cytosol. Hexanoyl-[acyl-carrier protein]:malonyl-CoA C-acyltransferase(decarboxylating, oxoacyl- and enoyl-reducing) (EC 1.3.1.9), encoded by PPDE01000008_1_87 or PPDE01000008_1_94.
- H+ + Hexanoyl-ACP + Malonyl-acyl-carrierprotein- => CO2 + 3-oxooctanoyl-acp + ACP in the cytosol. hexanoyl-[acyl-carrier protein]:malonyl-[acyl-carrier-protein] C-acyltransferase (decarboxylating) (EC 2.3.1.179, 2.3.1.41), encoded by PPDE01000008_1_93 or PPDE01000008_1_99.
- NADP + (R)-3-Hydroxyoctanoyl-[acyl-carrier protein] <=> H+ + NADPH + 3-oxooctanoyl-acp in the cytosol. (3R)-3-Hydroxyoctanoyl-[acyl-carrier-protein]:NADP+ oxidoreductase (EC 1.1.1.100), encoded by PPDE01000008_1_96.
- H+ + NADPH + (2E)-Hexenoyl-[acp] => NADP + Hexanoyl-ACP in the cytosol. Hexanoyl-[acyl-carrier protein]:oxoacyl- and enoyl-reducing and thioester-hydrolysing) (EC 1.3.1.10, 1.3.1.104, 1.3.1.39), encoded by PPDE01000008_1_87 or PPDE01000008_1_94.
- R-3-hydroxypalmitoyl-acyl-carrierprotein- <=> H2O + (2E)-Hexadecenoyl-[acp] in the cytosol. (3R)-3-Hydroxypalmitoyl-[acyl-carrier-protein] hydro-lyase (EC 4.2.1.59), no gene assigned.
- H+ + NADH + (2E)-Hexadecenoyl-[acp] => NAD + hexadecanoyl-acp in the cytosol. Hexadecanoyl-[acyl-carrier protein]:malonyl-CoA C-acyltransferase(decarboxylating, oxoacyl- and enoyl-reducing) (EC 1.3.1.9), encoded by PPDE01000008_1_87 or PPDE01000008_1_94.
- H+ + NADPH + (2E)-Hexadecenoyl-[acp] => NADP + hexadecanoyl-acp in the cytosol. Hexadecanoyl-[acyl-carrier protein:malonyl-CoA C-acyltransferase(decarboxylating, oxoacyl- and enoyl-reducing and thioester-hydrolysing) (EC 1.3.1.10, 1.3.1.104, 1.3.1.39), encoded by PPDE01000008_1_87 or PPDE01000008_1_94.
- H+ + NADH + (2E)-Hexadecenoyl-[acp] => NAD + Palmitoyl-ACP in the cytosol. trans hexadecenoyl-[acp] reductase (EC 1.3.1.9), encoded by PPDE01000008_1_87 or PPDE01000008_1_94.
- H+ + NADPH + (2E)-Hexadecenoyl-[acp] <=> NADP + Palmitoyl-ACP in the cytosol. trans hexadecenoyl-[acp] reductase (NADPH, B-specific) (EC 1.3.1.10, 1.3.1.104, 1.3.1.39), encoded by PPDE01000008_1_87 or PPDE01000008_1_94.
- (R)-3-Hydroxyoctanoyl-[acyl-carrier protein] => H2O + (2E)-Octenoyl-[acp] in the cytosol. (3R)-3-Hydroxybutanoyl-[acyl-carrier-protein] hydro-lyase (EC 4.2.1.59), no gene assigned.
- H+ + NADH + (2E)-Octenoyl-[acp] => NAD + Octanoyl-ACP in the cytosol. Octanoyl-[acyl-carrier protein]:malonyl-CoA C-acyltransferase(decarboxylating, oxoacyl- and enoyl-reducing) (EC 1.3.1.9), encoded by PPDE01000008_1_87 or PPDE01000008_1_94.
- H+ + Octanoyl-ACP + Malonyl-acyl-carrierprotein- => CO2 + 3-oxodecanoyl-acp + ACP in the cytosol. Octanoyl-[acyl-carrier protein]:malonyl-[acyl-carrier-protein] C-acyltransferase (decarboxylating) (EC 2.3.1.179, 2.3.1.41), encoded by PPDE01000008_1_93 or PPDE01000008_1_99.
- H+ + NADPH + 3-oxodecanoyl-acp => NADP + (R)-3-Hydroxydecanoyl-[acyl-carrier protein] in the cytosol. (3R)-3-Hydroxydecanoyl-[acyl-carrier-protein]:NADP+ oxidoreductase (EC 1.1.1.100), encoded by PPDE01000008_1_96.
- (R)-3-Hydroxydecanoyl-[acyl-carrier protein] <=> H2O + (2E)-Decenoyl-[acp] in the cytosol. (3R)-3-Hydroxybutanoyl-[acyl-carrier-protein] hydro-lyase (EC 4.2.1.59), no gene assigned.
- H+ + NADH + (2E)-Decenoyl-[acp] => NAD + Decanoyl-ACP in the cytosol. Decanoyl-[acyl-carrier protein]:malonyl-CoA C-acyltransferase(decarboxylating, oxoacyl- and enoyl-reducing) (EC 1.3.1.9), encoded by PPDE01000008_1_87 or PPDE01000008_1_94.
- H+ + Decanoyl-ACP + Malonyl-acyl-carrierprotein- => CO2 + 3-oxododecanoyl-acp + ACP in the cytosol. Decanoyl-[acyl-carrier protein]:malonyl-[acyl-carrier-protein] C-acyltransferase (decarboxylating) (EC 2.3.1.179, 2.3.1.41), encoded by PPDE01000008_1_93 or PPDE01000008_1_99.
- NADP + D-3-Hydroxydodecanoyl-[acp] <=> H+ + NADPH + 3-oxododecanoyl-acp in the cytosol. (3R)-3-Hydroxydodecanoyl-[acyl-carrier-protein]:NADP+ oxidoreductase (EC 1.1.1.100), encoded by PPDE01000008_1_96.
- H+ + NADPH + (2E)-Decenoyl-[acp] => NADP + Decanoyl-ACP in the cytosol. Decanoyl-[acyl-carrier protein]:malonyl-CoA C-acyltransferase(decarboxylating, oxoacyl- and enoyl-reducing and thioester-hydrolysing) (EC 1.3.1.10, 1.3.1.104, 1.3.1.39), encoded by PPDE01000008_1_87 or PPDE01000008_1_94.
- H+ + NADPH + (2E)-Octenoyl-[acp] => NADP + Octanoyl-ACP in the cytosol. Octanoyl-[acyl-carrier protein]:malonyl-CoA C-acyltransferase(decarboxylating, oxoacyl- and enoyl-reducing and thioester-hydrolysing) (EC 1.3.1.10, 1.3.1.104, 1.3.1.39), encoded by PPDE01000008_1_87 or PPDE01000008_1_94.
- HMA <=> H2O + (2E)-Tetradecenoyl-[acp] in the cytosol. (3R)-3-Hydroxypalmitoyl-[acyl-carrier-protein] hydro-lyase (EC 4.2.1.59), no gene assigned.
- H+ + NADH + (2E)-Tetradecenoyl-[acp] => NAD + Myristoyl-ACP in the cytosol. Tetradecanoyl-[acyl-carrier protein]:malonyl-CoA C-acyltransferase(decarboxylating, oxoacyl- and enoyl-reducing) (EC 1.3.1.9), encoded by PPDE01000008_1_87 or PPDE01000008_1_94.
- H+ + Myristoyl-ACP + Malonyl-acyl-carrierprotein- => CO2 + 3-oxohexadecanoyl-acp + ACP in the cytosol. Tetradecanoyl-[acyl-carrier protein]:malonyl-[acyl-carrier-protein] C-acyltransferase (decarboxylating) (EC 2.3.1.179, 2.3.1.41), encoded by PPDE01000008_1_93 or PPDE01000008_1_99.
- NADP + R-3-hydroxypalmitoyl-acyl-carrierprotein- <=> H+ + NADPH + 3-oxohexadecanoyl-acp in the cytosol. (3R)-3-Hydroxypalmitoyl-[acyl-carrier-protein]:NADP+ oxidoreductase (EC 1.1.1.100), encoded by PPDE01000008_1_96.
- H+ + NADPH + (2E)-Tetradecenoyl-[acp] => NADP + Myristoyl-ACP in the cytosol. Tetradecanoyl-[acyl-carrier protein]:malonyl-CoA C-acyltransferase(decarboxylating, oxoacyl- and enoyl-reducing and thioester-hydrolysing) (EC 1.3.1.10, 1.3.1.104, 1.3.1.39), encoded by PPDE01000008_1_87 or PPDE01000008_1_94.
- NADP + (R)-3-Hydroxybutanoyl-[acyl-carrier protein] <=> H+ + NADPH + Acetoacetyl-ACP in the cytosol. (3R)-3-Hydroxybutanoyl-[acyl-carrier protein]:NADP+ oxidoreductase (EC 1.1.1.100), encoded by PPDE01000008_1_96.
- H+ + Malonyl-acyl-carrierprotein- + Acetyl-ACP => CO2 + Acetoacetyl-ACP + ACP in the cytosol. Acyl-[acyl-carrier-protein]:malonyl-[acyl-carrier-protein] C-acyltransferase (decarboxylating) (EC 2.3.1.179, 2.3.1.41), encoded by PPDE01000008_1_93 or PPDE01000008_1_99.
- H+ + NADPH + (2E)-Dodecenoyl-[acp] => NADP + Dodecanoyl-ACP in the cytosol. Dodecanoyl-[acyl-carrier protein]: malonyl-CoA C-acyltransferase(decarboxylating, oxoacyl- and enoyl-reducing and thioester-hydrolysing) (EC 1.3.1.10, 1.3.1.104, 1.3.1.39), encoded by PPDE01000008_1_87 or PPDE01000008_1_94.
- H+ + NADPH + 4-methyl-3-oxo-hexanoyl-ACP <=> NADP + 4-methyl-3-hydroxy-hexanoyl-ACP in the cytosol. 4-methyl-3-oxo-hexanoyl-ACP:NADP+ oxidoreductase (EC 1.1.1.100), encoded by PPDE01000008_1_96.
- H+ + NADPH + 6-methyl-3-oxo-octanoyl-ACP <=> NADP + 6-methyl-3-hydroxy-octanoyl-ACP in the cytosol. 6-methyl-3-oxo-octanoyl-ACP:NADP+ oxidoreductase (EC 1.1.1.100), encoded by PPDE01000008_1_96.
- H+ + NADPH + 8-methyl-3-oxo-decanoyl-ACP <=> NADP + 8-methyl-3-hydroxy-decanoyl-ACP in the cytosol. 8-methyl-3-oxo-decanoyl-ACP:NADP+ oxidoreductase (EC 1.1.1.100), encoded by PPDE01000008_1_96.
- H+ + NADPH + 10-methyl-3-oxo-dodecanoyl-ACP <=> NADP + 10-methyl-3-hydroxy-dodecanoyl-ACP in the cytosol. 10-methyl-3-oxo-dodecanoyl-ACP:NADP+ oxidoreductase (EC 1.1.1.100), encoded by PPDE01000008_1_96.
- H+ + NADPH + 12-methyl-3-oxo-tetra-decanoyl-ACP <=> NADP + 12-methyl-3-hydroxy-tetra-decanoyl-ACP in the cytosol. 12-methyl-3-oxo-tetra-decanoyl-ACP:NADP+ oxidoreductase (EC 1.1.1.100), encoded by PPDE01000008_1_96.
- H+ + NADPH + 14-methyl-3-oxo-hexa-decanoyl-ACP <=> NADP + 14-methyl-3-hydroxy-hexa-decanoyl-ACP in the cytosol. 14-methyl-3-oxo-hexa-decanoyl-ACP:NADP+ oxidoreductase (EC 1.1.1.100), encoded by PPDE01000008_1_96.
- H+ + NADPH + 5-methyl-3-oxo-hexanoyl-ACP <=> NADP + 5-methyl-3-hydroxy-hexanoyl-ACP in the cytosol. 5-methyl-3-oxo-hexanoyl-ACP:NADP+ oxidoreductase (EC 1.1.1.100), encoded by PPDE01000008_1_96.
- H+ + NADPH + 7-methyl-3-oxo-octanoyl-ACP <=> NADP + 7-methyl-3-hydroxy-octanoyl-ACP in the cytosol. 7-methyl-3-oxo-octanoyl-ACP:NADP+ oxidoreductase (EC 1.1.1.100), encoded by PPDE01000008_1_96.
- H+ + NADPH + 9-methyl-3-oxo-decanoyl-ACP <=> NADP + 9-methyl-3-hydroxy-decanoyl-ACP in the cytosol. 9-methyl-3-oxo-decanoyl-ACP:NADP+ oxidoreductase (EC 1.1.1.100), encoded by PPDE01000008_1_96.
- H+ + NADPH + 11-methyl-3-oxo-dodecanoyl-ACP <=> NADP + 11-methyl-3-hydroxy-dodecanoyl-ACP in the cytosol. 11-methyl-3-oxo-dodecanoyl-ACP:NADP+ oxidoreductase (EC 1.1.1.100), encoded by PPDE01000008_1_96.
- H+ + NADPH + 13-methyl-3-oxo-tetra-decanoyl-ACP <=> NADP + 13-methyl-3-hydroxy-tetra-decanoyl-ACP in the cytosol. 13-methyl-3-oxo-tetra-decanoyl-ACP:NADP+ oxidoreductase (EC 1.1.1.100), encoded by PPDE01000008_1_96.
- H+ + NADPH + 15-methyl-3-oxo-hexa-decanoyl-ACP <=> NADP + 15-methyl-3-hydroxy-hexa-decanoyl-ACP in the cytosol. 15-methyl-3-oxo-hexa-decanoyl-ACP:NADP+ oxidoreductase (EC 1.1.1.100), encoded by PPDE01000008_1_96.
- H+ + NADPH + 4-methyl-3-oxo-pentanoyl-ACP <=> NADP + 4-methyl-3-hydroxy-pentanoyl-ACP in the cytosol. 4-methyl-3-oxo-pentanoyl-ACP:NADP+ oxidoreductase (EC 1.1.1.100), encoded by PPDE01000008_1_96.
- H+ + NADPH + 6-methyl-3-oxo-heptanoyl-ACP <=> NADP + 6-methyl-3-hydroxy-heptanoyl-ACP in the cytosol. 6-methyl-3-oxo-heptanoyl-ACP:NADP+ oxidoreductase (EC 1.1.1.100), encoded by PPDE01000008_1_96.
- H+ + NADPH + 8-methyl-3-oxo-nonanoyl-ACP <=> NADP + 8-methyl-3-hydroxy-nonanoyl-ACP in the cytosol. 8-methyl-3-oxo-nonanoyl-ACP:NADP+ oxidoreductase (EC 1.1.1.100), encoded by PPDE01000008_1_96.
- H+ + NADPH + 10-methyl-3-oxo-undecanoyl-ACP <=> NADP + 10-methyl-3-hydroxy-undecanoyl-ACP in the cytosol. 10-methyl-3-oxo-undecanoyl-ACP:NADP+ oxidoreductase (EC 1.1.1.100), encoded by PPDE01000008_1_96.
- H+ + NADPH + 12-methyl-3-oxo-tridecanoyl-ACP <=> NADP + 12-methyl-3-hydroxy-tridecanoyl-ACP in the cytosol. 12-methyl-3-oxo-tridecanoyl-ACP:NADP+ oxidoreductase (EC 1.1.1.100), encoded by PPDE01000008_1_96.
- H+ + NADPH + 14-methyl-3-oxo-pentadecanoyl-ACP <=> NADP + 14-methyl-3-hydroxy-pentadecanoyl-ACP in the cytosol. 14-methyl-3-oxo-pentadecanoyl-ACP:NADP+ oxidoreductase (EC 1.1.1.100), encoded by PPDE01000008_1_96.
- H+ + NADPH + 3-Oxooctodecanoyl-ACP <=> NADP + 3-Hydroxyoctodecanoyl-ACP in the cytosol. 3-Hydroxyoctodecanoyl-ACP:NADP+ oxidoreductase (EC 1.1.1.100), encoded by PPDE01000008_1_96.
- H+ + NADH + trans-2,3-Dehydroacyl-[acyl-carrier protein] => NAD + Acyl-[acyl-carrier protein] in the cytosol. acyl-[acyl-carrier-protein]:NAD+ oxidoreductase (EC 1.3.1.9), encoded by PPDE01000008_1_87 or PPDE01000008_1_94.
- H+ + NADPH + trans-2,3-Dehydroacyl-[acyl-carrier protein] => NADP + Acyl-[acyl-carrier protein] in the cytosol. Acyl-[acyl-carrier protein]:NADP+ oxidoreductase (A-specific) (EC 1.3.1.10, 1.3.1.104, 1.3.1.39), encoded by PPDE01000008_1_87 or PPDE01000008_1_94.
- R-3-hydroxypalmitoyl-acyl-carrierprotein- <=> H2O + 2-Hexadecenoyl-[acyl-carrier protein] in the cytosol. (3R)-3-Hydroxypalmitoyl-[acyl-carrier protein] hydro-lyase (EC 4.2.1.59), no gene assigned.
- H+ + NADH + (2E)-Octadecenoyl-[acp] => NAD + Stearoyl-[acyl-carrier protein] in the cytosol. rxn07579 (EC 1.3.1.9), encoded by PPDE01000008_1_87 or PPDE01000008_1_94.
- H+ + NADPH + 3-oxo-cis-dodec-5-enoyl-[acyl-carrier protein] <=> NADP + (R)-3-hydroxy-cis-dodec-5-enoyl-[acyl-carrier protein] in the cytosol. 3-oxoacyl-[acyl-carrier-protein] reductase (n-C12:1) (EC 1.1.1.100), encoded by PPDE01000008_1_96.
- (R)-3-hydroxy-cis-dodec-5-enoyl-[acyl-carrier protein] => H2O + trans-3-cis-5-dodecenoyl-[acyl-carrier protein] in the cytosol. 3-hydroxyacyl-[acyl-carrier-protein] dehydratase (n-C12:1) (EC 4.2.1.59), no gene assigned.
- H+ + NADH + trans-3-cis-5-dodecenoyl-[acyl-carrier protein] <=> NAD + cis-dodec-5-enoyl-[acyl-carrier protein] in the cytosol. enoyl-[acyl-carrier-protein] reductase (NADH) (n-C12:1) (EC 1.3.1.9), encoded by PPDE01000008_1_87 or PPDE01000008_1_94.
- H+ + NADPH + trans-3-cis-5-dodecenoyl-[acyl-carrier protein] <=> NADP + cis-dodec-5-enoyl-[acyl-carrier protein] in the cytosol. enoyl-[acyl-carrier-protein] reductase (NADPH) (n-C12:1) (EC 1.3.1.10, 1.3.1.104, 1.3.1.39), encoded by PPDE01000008_1_87 or PPDE01000008_1_94.
- H+ + NADPH + 3-oxo-cis-myristol-7-eoyl-[acyl-carrier protein] <=> NADP + (R)-3-hydroxy-cis-myristol-7-eoyl-[acyl-carrier protein] in the cytosol. 3-oxoacyl-[acyl-carrier-protein] reductase (n-C14:1) (EC 1.1.1.100), encoded by PPDE01000008_1_96.
- (R)-3-hydroxy-cis-myristol-7-eoyl-[acyl-carrier protein] => H2O + trans-3-cis-7-myristoleoyl-[acyl-carrier protein] in the cytosol. 3-hydroxyacyl-[acyl-carrier-protein] dehydratase (n-C14:1) (EC 4.2.1.59), no gene assigned.
- H+ + NADH + trans-3-cis-7-myristoleoyl-[acyl-carrier protein] <=> NAD + Tetradecenoyl-ACP in the cytosol. enoyl-[acyl-carrier-protein] reductase (NADH) (n-C14:1) (EC 1.3.1.9), encoded by PPDE01000008_1_87 or PPDE01000008_1_94.
- H+ + NADPH + trans-3-cis-7-myristoleoyl-[acyl-carrier protein] <=> NADP + Tetradecenoyl-ACP in the cytosol. enoyl-[acyl-carrier-protein] reductase (NADPH) (n-C14:1) (EC 1.3.1.10, 1.3.1.104, 1.3.1.39), encoded by PPDE01000008_1_87 or PPDE01000008_1_94.
- H+ + NADPH + 3-oxo-cis-palm-9-eoyl-[acyl-carrier protein] <=> NADP + (R)-3-hydroxy-cis-palm-9-eoyl-[acyl-carrier protein] in the cytosol. 3-oxoacyl-[acyl-carrier-protein] reductase (n-C16:1) (EC 1.1.1.100), encoded by PPDE01000008_1_96.
- (R)-3-hydroxy-cis-palm-9-eoyl-[acyl-carrier protein] => H2O + trans-3-cis-9-palmitoleoyl-[acyl-carrier protein] in the cytosol. 3-hydroxyacyl-[acyl-carrier-protein] dehydratase (n-C16:1) (EC 4.2.1.59), no gene assigned.
- H+ + NADH + trans-3-cis-9-palmitoleoyl-[acyl-carrier protein] <=> NAD + Hexadecenoyl-ACP in the cytosol. enoyl-[acyl-carrier-protein] reductase (NADH) (n-C16:1) (EC 1.3.1.9), encoded by PPDE01000008_1_87 or PPDE01000008_1_94.
- H+ + NADPH + trans-3-cis-9-palmitoleoyl-[acyl-carrier protein] <=> NADP + Hexadecenoyl-ACP in the cytosol. enoyl-[acyl-carrier-protein] reductase (NADPH) (n-C16:1) (EC 1.3.1.10, 1.3.1.104, 1.3.1.39), encoded by PPDE01000008_1_87 or PPDE01000008_1_94.
- H+ + NADPH + 3-Oxooctadecanoyl-[acyl-carrier protein] <=> NADP + R-3-Hydroxyoctadecanoyl-acyl-carrierprotein- in the cytosol. 3-oxoacyl-[acyl-carrier-protein] reductase (n-C18:0) (EC 1.1.1.100), encoded by PPDE01000008_1_96.
- R-3-Hydroxyoctadecanoyl-acyl-carrierprotein- => H2O + trans-octadec-2-enoyl-[acyl-carrier protein] in the cytosol. 3-hydroxyacyl-[acyl-carrier-protein] dehydratase (n-C18:0) (EC 4.2.1.59), no gene assigned.
- H+ + NADPH + 3-oxo-cis-vacc-11-enoyl-[acyl-carrier protein] <=> NADP + (R)-3-hydroxy-cis-vacc-11-enoyl-[acyl-carrier protein] in the cytosol. 3-oxoacyl-[acyl-carrier-protein] reductase (n-C18:1) (EC 1.1.1.100), encoded by PPDE01000008_1_96.
- (R)-3-hydroxy-cis-vacc-11-enoyl-[acyl-carrier protein] => H2O + trans-3-cis-11-vacceoyl-[acyl-carrier protein] in the cytosol. 3-hydroxyacyl-[acyl-carrier-protein] dehydratase (n-C18:1) (EC 4.2.1.59), no gene assigned.
- H+ + NADH + trans-3-cis-11-vacceoyl-[acyl-carrier protein] <=> NAD + Octadecenoyl-ACP in the cytosol. enoyl-[acyl-carrier-protein] reductase (NADH) (n-C18:1) (EC 1.3.1.9), encoded by PPDE01000008_1_87 or PPDE01000008_1_94.
- H+ + NADPH + trans-3-cis-11-vacceoyl-[acyl-carrier protein] <=> NADP + Octadecenoyl-ACP in the cytosol. enoyl-[acyl-carrier-protein] reductase (NADPH) (n-C18:1) (EC 1.3.1.10, 1.3.1.104, 1.3.1.39), encoded by PPDE01000008_1_87 or PPDE01000008_1_94.

Genes: PPDE01000008_1_135, PPDE01000008_1_87, PPDE01000008_1_94, PPDE01000008_1_96, PPDE01000008_1_93, PPDE01000008_1_99, PPDE01000009_1_26, PPDE01000011_1_29